One subsystem of SRR22360819_bin.20 (ParkinsonLab/Chicken_microbiome), a genome-scale metabolic model of an organism or community that the file does not name: 12 reactions and 2 genes.

reaction | equation | compartment | EC | gene rule | PMID
L-cysteinylglycine dipeptidase | H2O + Cys-Gly => Glycine + L-Cysteine | cytosol | 3.4.13.18 | k141_37721_2079_649 or k141_41013_3911_2463 | -
Nalpha-(beta-alanyl)-L-histidine hydrolase | H2O + Carnosine <=> L-Histidine + beta-Alanine | cytosol | 3.4.13.18 | k141_37721_2079_649 or k141_41013_3911_2463 | -
alpha-Aminobutyryl histidine hydrolase | H2O + Homocarnosine <=> L-Histidine + GABA | cytosol | 3.4.13.18 | k141_37721_2079_649 or k141_41013_3911_2463 | -
L-alanyl-gamma-L-glutamate peptidase | H2O + L-alanine-L-glutamate <=> L-Glutamate + L-Alanine | cytosol | 3.4.13.18 | k141_37721_2079_649 or k141_41013_3911_2463 | -
aminopeptidase | H2O + ala-L-asp-L => L-Aspartate + L-Alanine | cytosol | 3.4.13.18 | k141_37721_2079_649 or k141_41013_3911_2463 | -
aminopeptidase | H2O + Gly-Met => Glycine + L-Methionine | cytosol | 3.4.13.18 | k141_37721_2079_649 or k141_41013_3911_2463 | -
aminopeptidase | H2O + gly-asp-L => L-Aspartate + Glycine | cytosol | 3.4.13.18 | k141_37721_2079_649 or k141_41013_3911_2463 | -
aminopeptidase | H2O + Ala-Gln => L-Glutamine + L-Alanine | cytosol | 3.4.13.18 | k141_37721_2079_649 or k141_41013_3911_2463 | -
aminopeptidase | H2O + L-alanylglycine => L-Alanine + Glycine | cytosol | 3.4.13.18 | k141_37721_2079_649 or k141_41013_3911_2463 | -
aminopeptidase | H2O + Ala-His => L-Alanine + L-Histidine | cytosol | 3.4.13.18 | k141_37721_2079_649 or k141_41013_3911_2463 | -
aminopeptidase | H2O + Ala-Leu => L-Alanine + L-Leucine | cytosol | 3.4.13.18 | k141_37721_2079_649 or k141_41013_3911_2463 | -
aminopeptidase | H2O + Gly-Gln => L-Glutamine + Glycine | cytosol | 3.4.13.18 | k141_37721_2079_649 or k141_41013_3911_2463 | -

Subsystem: muropeptide degradation